Peptide metabolism in Acinetobacter calcoaceticus TG19585
Subsystem of AGORA2 Acinetobacter calcoaceticus TG19585, a genome-scale metabolic model of Acinetobacter calcoaceticus TG19585, version 2.01. It holds 18 reactions and 6 genes.

- L-alanyl-L-aspartate + H2O ⇌ L-alanine + L-aspartate in the cytosol. Hydrolysis of L-alanyl-L-aspartate (EC 3.4.11.23), encoded by (WP_004643502.1 or B789_RS0102850 or B789_RS0105035) or B789_RS0101100 or B789_RS0104205 or B789_RS0103130. MetaNetX MNXR63966.
- L-alanyl-L-glutamine + H2O ⇌ L-alanine + L-glutamine in the cytosol. Hydrolysis of L-alanyl-L-glutamine (EC 3.4.11.23), encoded by (WP_004643502.1 or B789_RS0105035 or B789_RS0102850) or B789_RS0101100 or B789_RS0104205 or B789_RS0103130. MetaNetX MNXR63967.
- L-alanyl-L-glutamate + H2O ⇌ L-alanine + L-glutamate in the cytosol. Hydrolysis of L-alanyl-L-glutamate (EC 3.4.11.23), encoded by (B789_RS0102850 or B789_RS0105035 or WP_004643502.1) or B789_RS0101100 or B789_RS0104205 or B789_RS0103130. MetaNetX MNXR46338.
- L-alanylglycine + H2O ⇌ L-alanine + Glycine in the cytosol. Hydrolysis of L-alanylglycine (EC 3.4.11.23), encoded by (B789_RS0102850 or B789_RS0105035 or WP_004643502.1) or B789_RS0101100 or B789_RS0104205 or B789_RS0103130. MetaNetX MNXR63968.
- L-alanyl-L-histidine + H2O ⇌ L-alanine + L-histidine in the cytosol. Hydrolysis of L-alanyl-L-histidine (EC 3.4.11.23), encoded by (WP_004643502.1 or B789_RS0102850 or B789_RS0105035) or B789_RS0101100 or B789_RS0104205 or B789_RS0103130. MetaNetX MNXR63969.
- L-alanyl-L-leucine + H2O ⇌ L-alanine + L-leucine in the cytosol. Hydrolysis of L-alanyl-L-leucine (EC 3.4.11.23), encoded by (WP_004643502.1 or B789_RS0102850 or B789_RS0105035) or B789_RS0101100 or B789_RS0104205 or B789_RS0103130. MetaNetX MNXR14387.
- L-alanyl-L-threonine + H2O ⇌ L-alanine + L-threonine in the cytosol. Hydrolysis of L-alanyl-L-threonine (EC 3.4.11.23), encoded by (WP_004643502.1 or B789_RS0105035 or B789_RS0102850) or B789_RS0101100 or B789_RS0104205 or B789_RS0103130. MetaNetX MNXR80879.
- H2O + L-methionyl-L-alanine ⇌ L-alanine + L-methionine in the cytosol. Hydrolysis of L-methionyl-L-alanine (EC 3.4.11.23), encoded by (WP_004643502.1 or B789_RS0105035 or B789_RS0102850) or B789_RS0101100 or B789_RS0104205 or B789_RS0103130. MetaNetX MNXR80876.
- Glycyl-L-methionine + H2O ⇌ Glycine + L-methionine in the cytosol. Hydrolysis of Glycyl-L-methionine (EC 3.4.11.23), encoded by (B789_RS0105035 or B789_RS0102850 or WP_004643502.1) or B789_RS0101100 or B789_RS0104205 or B789_RS0103130. MetaNetX MNXR63965.
- Glycyl-L-asparagine + H2O ⇌ L-asparagine + Glycine in the cytosol. Hydrolysis of Glycyl-L-asparagine (EC 3.4.11.23), encoded by (WP_004643502.1 or B789_RS0105035 or B789_RS0102850) or B789_RS0101100 or B789_RS0104205 or B789_RS0103130. MetaNetX MNXR63971.
- Glycyl-L-aspartate + H2O ⇌ L-aspartate + Glycine in the cytosol. Hydrolysis of Glycyl-L-aspartate (EC 3.4.11.23), encoded by (WP_004643502.1 or B789_RS0105035 or B789_RS0102850) or B789_RS0101100 or B789_RS0104205 or B789_RS0103130. MetaNetX MNXR63975.
- Glycyl-L-glutamine + H2O ⇌ L-glutamine + Glycine in the cytosol. Hydrolysis of Glycyl-L-glutamine (EC 3.4.11.23), encoded by (WP_004643502.1 or B789_RS0105035 or B789_RS0102850) or B789_RS0101100 or B789_RS0104205 or B789_RS0103130. MetaNetX MNXR63972.
- Glycyl-L-glutamate + H2O ⇌ L-glutamate + Glycine in the cytosol. Hydrolysis of Glycyl-L-glutamate (EC 3.4.11.23), encoded by (B789_RS0102850 or B789_RS0105035 or WP_004643502.1) or B789_RS0101100 or B789_RS0104205 or B789_RS0103130. MetaNetX MNXR63973.
- Glycylleucine + H2O ⇌ Glycine + L-leucine in the cytosol. Hydrolysis of Glycylleucine (EC 3.4.11.2), encoded by (B789_RS0105035 or B789_RS0102850 or WP_004643502.1) or B789_RS0101100 or B789_RS0104205 or B789_RS0103130. MetaNetX MNXR100349.
- Glycylphenylalanine + H2O ⇌ Glycine + L-phenylalanine in the cytosol. Hydrolysis of Glycylphenylalanine (EC 3.4.11.2), encoded by (B789_RS0105035 or B789_RS0102850 or WP_004643502.1) or B789_RS0101100 or B789_RS0104205 or B789_RS0103130. MetaNetX MNXR100357.
- Glycylproline + H2O ⇌ Glycine + L-proline in the cytosol. Hydrolysis of Prolylglycine (EC 3.4.13.18), encoded by (WP_004643502.1 or B789_RS0105035 or B789_RS0102850) or B789_RS0101100 or B789_RS0104205 or B789_RS0103130. MetaNetX MNXR100360.
- Glycyl-L-tyrosine + H2O ⇌ Glycine + L-tyrosine in the cytosol. Hydrolysis of Glycyl-L-tyrosine (EC 3.4.11.23), encoded by (WP_004643502.1 or B789_RS0102850 or B789_RS0105035) or B789_RS0101100 or B789_RS0104205 or B789_RS0103130. MetaNetX MNXR29607.
- Gly-Cys + H2O → L-cysteine + Glycine in the cytosol. Gly-Cys aminopeptidase, encoded by (WP_004643502.1 or B789_RS0102850 or B789_RS0105035) or B789_RS0101100 or B789_RS0104205 or B789_RS0103130. MetaNetX MNXR29604.